Cardiolipin Biosynthesis CL(20:3(11Z,14Z,17Z)/18:4(6Z,9Z,12Z,15Z)/20:4(5Z,8Z,11Z,14Z)/18:0) (SMP0326435)

Organism: Mus musculus
Category: Metabolite Pathway / Metabolic

Description
Cardiolipin (CL) is an important component of the inner mitochondrial membrane where it constitutes about 20% of the total lipid composition. It is essential for the optimal function of numerous enzymes that are involved in mitochondrial energy metabolism (Wikipedia). Cardiolipin biosynthesis occurs mainly in the mitochondria, but there also exists an alternative synthesis route for CDP-diacylglycerol that takes place in the endoplasmic reticulum. This second route may supplement this pathway. All membrane-localized enzymes are coloured dark green in the image. First, dihydroxyacetone phosphate (or glycerone phosphate) from glycolysis is used by the cytosolic enzyme glycerol-3-phosphate dehydrogenase [NAD(+)] to synthesize sn-glycerol 3-phosphate. Second, the mitochondrial outer membrane enzyme glycerol-3-phosphate acyltransferase esterifies an acyl-group to the sn-1 position of sn-glycerol 3-phosphate to form 1-acyl-sn-glycerol 3-phosphate (lysophosphatidic acid or LPA). Third, the enzyme 1-acyl-sn-glycerol-3-phosphate acyltransferase converts LPA into phosphatidic acid (PA or 1,2-diacyl-sn-glycerol 3-phosphate) by esterifying an acyl-group to the sn-2 position of the glycerol backbone. PA is then transferred to the inner mitochondrial membrane to continue cardiolipin synthesis. Fourth, magnesium-dependent phosphatidate cytidylyltransferase catalyzes the conversion of PA into CDP-diacylglycerol. Fifth, CDP-diacylglycerol--glycerol-3-phosphate 3-phosphatidyltransferase synthesizes phosphatidylglycerophosphate (PGP). Sixth, phosphatidylglycerophosphatase and protein-tyrosine phosphatase dephosphorylates PGP to form phosphatidylglycerol (PG). Last, cardiolipin synthase catalyzes the synthesis of cardiolipin by transferring a phosphatidyl group from a second CDP-diacylglycerol to PG. It requires a divalent metal cation cofactor.

Proteins
Glycerol-3-phosphate dehydrogenase [NAD(+)], cytoplasmic (Gpd1, P13707); Glycerol-3-phosphate dehydrogenase [NAD(+)], cytoplasmic (Gpd1, Q5DTS5); 1-Acyl-sn-glycerol-3-phosphate acyltransferase epsilon (Agpat5, Q9D1E8); 1-acyl-sn-glycerol-3-phosphate acyltransferase epsilon (Agpat5, Q8CGN6); Phosphatidate cytidylyltransferase 2 (Cds2, Q99L43); Phosphatidate cytidylyltransferase 2 (Cds2, Q6NSU1); CDP-diacylglycerol--glycerol-3-phosphate 3-phosphatidyltransferase, mitochondrial (Pgs1, Q8BHF7); CDP-diacylglycerol--glycerol-3-phosphate 3-phosphatidyltransferase, mitochondrial (Pgs1, Q8R4R7); Phosphatidylglycerophosphatase and protein-tyrosine phosphatase 1 (Ptpmt1, Q66GT5); Phosphatidylglycerophosphatase and protein-tyrosine phosphatase 1 (Ptpmt1, Q9D622); Glycerol-3-phosphate acyltransferase; Cardiolipin synthase

Genes in the diagram
Gpam, Crls1

Metabolites
CDP-DG(20:4(5Z,8Z,11Z,14Z)/18:0); Coenzyme A; Cytidine monophosphate; Cytidine triphosphate; Dihydroxyacetone phosphate; Eicosatrienoyl-CoA; Glycerol 3-phosphate; Hydrogen Ion; NAD; NADH; PG(16:0/16:0); Phosphate; Pyrophosphate; Stearidonoyl-CoA; Water

Reactions among these elements
1. Dihydroxyacetone phosphate + NADH => Glycerol 3-phosphate + NAD; enzyme: Glycerol-3-phosphate dehydrogenase [NAD(+)], cytoplasmic (Gpd1)

References
PMID 3027100, PMID 3755721, PMID 3015943, PMID 1721057, PMID 16682971, PMID 16141072